One subsystem of Path2Models BMID000000141648, a genome-scale metabolic model of Corynebacterium ulcerans (strain BR-AD22): 4 reactions and 6 genes.
The model assigns no subsystems; reactions are grouped by the KEGG pathway of their KEGG reaction, so a group may be only a fragment of its pathway. Arrows are two-way because the pipeline did not curate directions.

1. dTDP-6-deoxy-L-talose:NADP+ 4-oxidoreductase, EC 1.1.1.133, 1.1.1.134
   H(+) + dTDP-4-dehydro-6-deoxy-L-mannose(2-) + NADPH <-> NADP(+) + dTDP-6-deoxy-beta-L-mannose  (intracellular)
   Genes: CULC22_00280 or MetaCyc_GHG6_290_MONOMER

2. dTDP-4-dehydro-6-deoxy-D-glucose 3,5-epimerase, EC 5.1.3.13
   dTDP-4-dehydro-6-deoxy-L-mannose(2-) <-> dTDP-4-dehydro-6-deoxy-alpha-D-glucose  (intracellular)
   Genes: CULC22_00280 or MetaCyc_GHG6_290_MONOMER

3. dTDPglucose 4,6-hydro-lyase, EC 4.2.1.46
   H2O + dTDP-4-dehydro-6-deoxy-alpha-D-glucose <-> dTDP-alpha-D-glucose  (intracellular)
   Genes: CULC22_00281 or MetaCyc_GHG6_291_MONOMER

4. dTTP:alpha-D-glucose-1-phosphate thymidylyltransferase, EC 2.7.7.24, 2.7.7.33
   H(+) + diphosphate(3-) + dTDP-alpha-D-glucose <-> H(+) + dTTP(3-) + alpha-D-glucose 1-phosphate(2-)  (intracellular)
   Genes: CULC22_00279 or MetaCyc_GHG6_289_MONOMER

Subsystem: Polyketide sugar unit biosynthesis